One subsystem of blankName (saracardoso/Metabolic_Models), a genome-scale metabolic model of Homo sapiens: 572 reactions and 55 genes (part 4 of 4).

reaction | equation | compartment | EC | gene rule | PMID
CRGLZitr | carboxy-gliclazide [endoplasmic reticulum] => carboxy-gliclazide [cytosol] | several | - | - | - Closed in the default model.
excretion of carboxy-gliclazide into hepatic vein | carboxy-gliclazide [cytosol] => carboxy-gliclazide [extracellular] | several | - | - | 8825191 Closed in the default model.
hydroxylation of cerivastatin-M1 to M24 in hepatocytes | H+ + NADPH + O2 + cerivastatin-M1 => H2O + NADP+ + cerivastatin-M24 | endoplasmic reticulum | 1.14.14.1, 1.14.13.- | CYP2C8 or CYP3A4 | 10976657, 12433802, 9172950, 10976657, 20739906, 9804052, 11129127 Closed in the default model.
CRVSM24itr | cerivastatin-M24 [endoplasmic reticulum] => cerivastatin-M24 [cytosol] | several | - | - | - Closed in the default model.
efflux of cerivastatin-M24 into bile | ATP [cytosol] + H2O [cytosol] + cerivastatin-M24 [cytosol] => ADP [cytosol] + H+ [cytosol] + Pi [cytosol] + cerivastatin-M24 [extracellular] | several | - | ABCG2 | -
exit of cerivastatin-M24 into hepatic vein | cerivastatin-M24 [cytosol] <=> cerivastatin-M24 [extracellular] | several | - | - | 10976657
exit of cerivastatin-M1 into hepatic vein | cerivastatin-M1 [cytosol] <=> cerivastatin-M1 [extracellular] | several | - | - | 10976657
demethylation of cerivastatin-M23 to M24 in hepatocytes | 2 H+ + NADPH + O2 + SAH + cerivastatin-M23 => H2O2 + NADP+ + SAM + cerivastatin-M24 | endoplasmic reticulum | 1.14.14.1, 1.14.13.- | CYP2C8 or CYP3A4 | 10976657, 12433802, 9172950, 10976657, 20739906, 9804052, 11129127 Closed in the default model.
cerivastatin uptake by hepatocytes by active transport | ATP [cytosol] + H2O [cytosol] + cerivastatin [extracellular] => ADP [cytosol] + H+ [cytosol] + Pi [cytosol] + cerivastatin [cytosol] | several | - | - | 10976657 Closed in the default model.
efflux of cerivastatin by P-gp or BCRP from the enterocytes into lumen | ATP [cytosol] + H2O [cytosol] + cerivastatin [cytosol] => ADP [cytosol] + H+ [cytosol] + Pi [cytosol] + cerivastatin [extracellular] | several | 3.6.3.44 | ABCB1 or ABCG2 | 20103563
cerivastatin uptake by enterocytes | cerivastatin [extracellular] <=> cerivastatin [cytosol] | several | - | - | 10976657
CRVSitr | cerivastatin [cytosol] => cerivastatin [endoplasmic reticulum] | several | - | - | - Closed in the default model.
demethylation of cerivastatin to M1 in hepatocytes | 2 H+ + NADPH + O2 + SAH + cerivastatin => H2O2 + NADP+ + SAM + cerivastatin-M1 | endoplasmic reticulum | 1.14.14.1, 1.14.13.- | CYP2C8 or CYP3A4 | 12433802, 9172950, 10976657, 20739906, 9804052, 11129127 Closed in the default model.
glucuronidation of cerivastatin-M1 | UDP-glucuronate + cerivastatin-M1 => H+ + UDP + cerivastatin-M1-glucuronide | endoplasmic reticulum | 2.4.1.17 | UGT1A1 or UGT1A3 | 9172950, 11950779, 15801541
beta-glucuronidase of cerivastatin-M1-glucuronide to M1 form | H2O + cerivastatin-M1-glucuronide => glucuronate + cerivastatin-M1 | endoplasmic reticulum | 3.2.1.31 | GUSB | 9172950, 11950779, 15801541
spontaneous conversion of glucuronide to cerivastatin-M22 in hepatocytes | SAM + cerivastatin-M1-glucuronide => glucuronate + H+ + SAH + cerivastatin-M22 | endoplasmic reticulum | - | - | 9172950, 11950779, 15801541 Closed in the default model.
CRVSM22itr | cerivastatin-M22 [endoplasmic reticulum] => cerivastatin-M22 [cytosol] | several | - | - | - Closed in the default model.
de-lactonization of cerivastatin-M22 to cerivastatin-M1 in hepatocytes | H+ + H2O + SAH + cerivastatin-M22 => SAM + cerivastatin-M1 | cytosol | - | - | 9172950, 11950779, 15801541 Closed in the default model.
efflux of cerivastatin-M1 into bile | ATP [cytosol] + H2O [cytosol] + cerivastatin-M1 [cytosol] => ADP [cytosol] + H+ [cytosol] + Pi [cytosol] + cerivastatin-M1 [extracellular] | several | - | ABCG2 | -
hydroxylation of cerivastatin to M23 in hepatocytes | H+ + NADPH + O2 + cerivastatin => H2O + NADP+ + cerivastatin-M23 | endoplasmic reticulum | 1.14.14.1 | CYP2C8 | 12433802, 9172950, 10976657, 20739906, 9804052, 11129127 Closed in the default model.
glucuronidation of cerivastatin-M23 | UDP-glucuronate + cerivastatin-M23 => H+ + UDP + cerivastatin-M23-glucuronide | endoplasmic reticulum | 2.4.1.17 | UGT1A1 or UGT1A3 | 9172950, 11950779, 15801541
beta-glucuronidase of cerivastatin-M23-glucuronide to M23 form | H2O + cerivastatin-M23-glucuronide => glucuronate + cerivastatin-M23 | endoplasmic reticulum | 3.2.1.31 | GUSB | 9172950, 11950779, 15801541
spontaneous conversion of glucuronide to cerivastatin-M31 in hepatocytes | SAM + cerivastatin-M23-glucuronide => glucuronate + H+ + SAH + cerivastatin-M31 | endoplasmic reticulum | - | - | 9172950, 11950779, 15801541 Closed in the default model.
cerivastatin uptake by hepatocytes | HCO3- [cytosol] + cerivastatin [extracellular] => HCO3- [extracellular] + cerivastatin [cytosol] | several | - | SLCO1B1 | - Closed in the default model.
uptake of cyclosporine by the enterocytes | cyclosporine [extracellular] <=> cyclosporine [cytosol] | several | - | - | 1540489
efflux of cyclosporine by P-gp from the enterocytes into lumen | ATP [cytosol] + H2O [cytosol] + cyclosporine [cytosol] => ADP [cytosol] + H+ [cytosol] + Pi [cytosol] + cyclosporine [extracellular] | several | 3.6.3.44 | ABCB1 | 20103563
CSAitr | cyclosporine [cytosol] => cyclosporine [endoplasmic reticulum] | several | - | - | - Closed in the default model.
formation of deoxy-fluvastatin-dinor | CoA + H2O + NAD+ + fluvastatin => acetyl-CoA + H+ + H2O2 + NADH + deoxy-fluvastatin-dinor | peroxisome | 1.3.3.6, 4.2.1.17, 1.1.1.35, 2.3.1.16 | ACAA1 or EHHADH or HSD17B4 or ACOX1 | 9804052, 8104114 Closed in the default model.
oxidation of fluvastatin to N-desisopropyl-fluvastatin in hepatocytes | 4 H+ + NADPH + O2 + 3 SAH + fluvastatin => H2O2 + NADP+ + 3 SAM + N-desisopropyl-fluvastatin | endoplasmic reticulum | 1.14.13.- | CYP2C9 | 10064574, 11368292, 8104114, 9804052 Closed in the default model.
excretion of dehydro-gliclazide into bile | ATP [cytosol] + H2O [cytosol] + dehydro-gliclazide [cytosol] => ADP [cytosol] + H+ [cytosol] + Pi [cytosol] + dehydro-gliclazide [extracellular] | several | - | - | 1794262 Closed in the default model.
dehydrogenation of gliclazide to dehydro-gliclazide in hepatocytes | NADP+ + Gliclazide => H+ + NADPH + dehydro-gliclazide | cytosol | - | - | 8825191 Closed in the default model.
excretion of dehydro-gliclazide into hepatic vein | dehydro-gliclazide [cytosol] => dehydro-gliclazide [extracellular] | several | - | - | 8825191 Closed in the default model.
oxidation of pravastatin to desacyl pravastatin in hepatocytes | 6 H+ + NADPH + 5 SAH + pravastatin => 2 H2O + NADP+ + 5 SAM + desacyl dehydro-pravastatin | endoplasmic reticulum | 1.14.13.- | CYP3A4 | 9929499, 1680649, 9804052, 11192474
DSPVSitr | desacyl dehydro-pravastatin [endoplasmic reticulum] <=> desacyl dehydro-pravastatin [cytosol] | several | - | - | -
efflux of desacyl dehydro-pravastatin into bile | ATP [cytosol] + H2O [cytosol] + desacyl dehydro-pravastatin [cytosol] => ADP [cytosol] + H+ [cytosol] + Pi [cytosol] + desacyl dehydro-pravastatin [extracellular] | several | - | ABCC2 or ABCB11 or ABCG2 | 16714062, 17177112 Closed in the default model.
exit of desacyl dehydro-pravastatin into hepatic vein | desacyl dehydro-pravastatin [cytosol] <=> desacyl dehydro-pravastatin [extracellular] | several | - | - | 1680649, 11192473, 9804052, 16714062, 18563955
formation of epoxy derivative of tacrolimus in hepatocytes | 3 H+ + O2 + 3 SAH + Tacrolimus => 3 SAM + 31-O-Desmethyl,19-Hydroxy,37, 39-Epoxy-tacrolimus | endoplasmic reticulum | - | - | 12190331, 7536652, 17965516, 16501005 Closed in the default model.
glucuronidation of fluvastatin | UDP-glucuronate + fluvastatin => H+ + UDP + fluvstatin-glucuronide | endoplasmic reticulum | - | - | 15801541, 11950779, 8104114 Closed in the default model.
spontaneous conversion of glucuronide to trans-lactone-fluvastatin in hepatocytes | fluvstatin-glucuronide => glucuronate + trans-lactone-fluvastatin | endoplasmic reticulum | - | - | 15801541, 11950779, 8104114 Closed in the default model.
hydrolysis of lactone to fluvastatin in hepatocytes | H2O + trans-lactone-fluvastatin => fluvastatin | endoplasmic reticulum | - | - | 15801541, 11950779, 8104114 Closed in the default model.
TLACFVSitr | trans-lactone-fluvastatin [endoplasmic reticulum] => trans-lactone-fluvastatin [cytosol] | several | - | - | - Closed in the default model.
exit of trans-lactone-fluvastatin into hepatic vein for excretion in urine | trans-lactone-fluvastatin [cytosol] => trans-lactone-fluvastatin [extracellular] | several | - | - | 8104114, 11368292 Closed in the default model.
efflux of fluvastatin into bile for excretion into faeces | ATP [cytosol] + H2O [cytosol] + fluvastatin [cytosol] => ADP [cytosol] + H+ [cytosol] + Pi [cytosol] + fluvastatin [extracellular] | several | - | - | - Closed in the default model.
uptake of fluvastatin by enterocytes | HCO3- [cytosol] + fluvastatin [extracellular] => HCO3- [extracellular] + fluvastatin [cytosol] | several | - | SLCO2B1 | - Closed in the default model.
efflux of fluvastatin from enterocytes into portal blood | fluvastatin [cytosol] => fluvastatin [extracellular] | several | - | - | 11368292 Closed in the default model.
threo isomer formation of fluvastatin | fluvastatin => threo-isomer of fluvastain | cytosol | - | - | 8104114 Closed in the default model.
exit of threo-isomer of fluvastain into hepatic vein for excretion in urine | threo-isomer of fluvastain [cytosol] => threo-isomer of fluvastain [extracellular] | several | - | - | 8104114, 11368292 Closed in the default model.
FVSitx | fluvastatin [cytosol] => fluvastatin [peroxisome] | several | - | - | - Closed in the default model.
FVSCOAhc | ATP + CoA + fluvastatin => AMP + PPi + fluvastatin-CoA form | cytosol | - | - | - Closed in the default model.
FVSCOAitx | fluvastatin-CoA form [cytosol] => fluvastatin-CoA form [peroxisome] | several | - | - | - Closed in the default model.
beta oxidation (4 cycles) & CYP oxidation of fluvastatin-CoA to des-isoproylpropionic-acid-fluvastatin-CoA in hepatocytes | 4 CoA + 2 H2O + 4 NAD+ + NADPH + 2 O2 + fluvastatin-CoA form => 4 acetyl-CoA + 3 H+ + 2 H2O2 + 4 NADH + NADP+ + des-isoproylpropionic-acid-fluvastatin-CoA | peroxisome | 1.3.3.6, 4.2.1.17, 1.1.1.35, 2.3.1.16, 1.14.13.- | ACAA1 or EHHADH or HSD17B4 or CYP2C9 or ACOX1 | 9804052, 8104114 Closed in the default model.
PROFVSCOAitx | des-isoproylpropionic-acid-fluvastatin-CoA [peroxisome] => des-isoproylpropionic-acid-fluvastatin-CoA [cytosol] | several | - | - | - Closed in the default model.
thioesterase/ hydrolase for release of des-isoproylpropionic-acid-fluvastatin in hepatocytes | H2O + 2 SAM + des-isoproylpropionic-acid-fluvastatin-CoA => CoA + 2 H+ + 2 SAH + des-isoproylpropionic-acid-fluvastatin | cytosol | - | - | 9804052, 8104114 Closed in the default model.
exit of des-isoproylpropionic-acid-fluvastatin into hepatic vein | des-isoproylpropionic-acid-fluvastatin [cytosol] => des-isoproylpropionic-acid-fluvastatin [extracellular] | several | - | - | 8104114, 11368292 Closed in the default model.
FVSitr | fluvastatin [cytosol] => fluvastatin [endoplasmic reticulum] | several | - | - | - Closed in the default model.
excretion of gliclazide into bile | ATP [cytosol] + H2O [cytosol] + Gliclazide [cytosol] => ADP [cytosol] + H+ [cytosol] + Pi [cytosol] + Gliclazide [extracellular] | several | - | - | 1794262 Closed in the default model.
uptake of gliclazide into enterocytes | Gliclazide [extracellular] => Gliclazide [cytosol] | several | - | - | 18844675, 1794262 Closed in the default model.
GLZitr | Gliclazide [cytosol] => Gliclazide [endoplasmic reticulum] | several | - | - | - Closed in the default model.
oxidation of gliclazide to methyl-hydroxy-gliclazide in hepatocytes | H+ + NADPH + O2 + Gliclazide => H2O + NADP+ + Methyl-hydroxy-gliclazide | endoplasmic reticulum | 1.14.13.-, 1.14.14.1 | CYP2C18 or CYP2C9 or CYP2C19 | 18204476, 1794262, 17517049, 8825191, 3984386 Closed in the default model.
MHGLZitr | Methyl-hydroxy-gliclazide [endoplasmic reticulum] => Methyl-hydroxy-gliclazide [cytosol] | several | - | - | - Closed in the default model.
excretion of Methyl-hydroxy-gliclazide into bile | ATP [cytosol] + H2O [cytosol] + Methyl-hydroxy-gliclazide [cytosol] => ADP [cytosol] + H+ [cytosol] + Pi [cytosol] + Methyl-hydroxy-gliclazide [extracellular] | several | - | - | 1794262 Closed in the default model.
excretion of Methyl-hydroxy-gliclazide into hepatic vein | Methyl-hydroxy-gliclazide [cytosol] => Methyl-hydroxy-gliclazide [extracellular] | several | - | - | 8825191 Closed in the default model.
oxidation of losartan to active metabolite EXP3174 (M6) in hepatocytes | O2 + Losartan => H+ + H2O + Losartan-E3174/ losartan-M6 | endoplasmic reticulum | 1.14.13.- | CYP2C9 or CYP3A4 | 16029066, 7736913, 1352222, 8529329, 7736926, 11408373 Closed in the default model.
glucuronidation of losartan-M6 to losartan-M4 in hepatocytes | UDP-glucuronate + Losartan-E3174/ losartan-M6 => UDP + Losartan-M4 (glucuronide derivative) | endoplasmic reticulum | - | - | 16029066, 1352222, 18378273 Closed in the default model.
LST4EXPitr | Losartan-E3174/ losartan-M6 [endoplasmic reticulum] => Losartan-E3174/ losartan-M6 [cytosol] | several | - | - | - Closed in the default model.
uptake of Losartan-E3174 into hepatocytes | chloride [cytosol] + Losartan-E3174/ losartan-M6 [extracellular] => chloride [extracellular] + Losartan-E3174/ losartan-M6 [cytosol] | several | - | - | 12024214 Closed in the default model.
uptake of losartan via antiport into enterocytes | chloride [cytosol] + Losartan [extracellular] <=> chloride [extracellular] + Losartan [cytosol] | several | - | - | 12024214
efflux of Torasemide-M1 into hepatic vein | chloride [extracellular] + Torasemide-M1 [cytosol] => chloride [cytosol] + Torasemide-M1 [extracellular] | several | - | - | 9474471 Closed in the default model.
uptake of Losartan-N2-glucuronide / Losartan-M7 into hepatocytes | chloride [cytosol] + Losartan-N2-glucuronide / Losartan-M7 [extracellular] => chloride [extracellular] + Losartan-N2-glucuronide / Losartan-M7 [cytosol] | several | - | - | 12024214 Closed in the default model.
efflux of Torasemide-M3 into hepatic vein | chloride [extracellular] + Torasemide-M3 [cytosol] => chloride [cytosol] + Torasemide-M3 [extracellular] | several | - | - | 9474471 Closed in the default model.
efflux of Torasemide-M5 into hepatic vein | chloride [extracellular] + Torasemide-M5 [cytosol] => chloride [cytosol] + Torasemide-M5 [extracellular] | several | - | - | 9474471 Closed in the default model.
efflux of Torasemide into hepatic vein | chloride [extracellular] + Torasemide [cytosol] => chloride [cytosol] + Torasemide [extracellular] | several | - | - | 9474471 Closed in the default model.
uptake of torasemide into enterocytes via antiport | HCO3- [cytosol] + Torasemide [extracellular] => HCO3- [extracellular] + Torasemide [cytosol] | several | - | - | - Closed in the default model.
TMDitr | Torasemide [cytosol] => Torasemide [endoplasmic reticulum] | several | - | - | - Closed in the default model.
tolyl methylhydroxylation of torasemide in hepatocytes | H+ + NADPH + O2 + Torasemide => H2O + NADP+ + Torasemide-M1 | endoplasmic reticulum | 1.14.13.- | CYP2C9 | 7891318, 9474471, 15592327, 16969365, 19442083 Closed in the default model.
oxidation of torasemide-M1 to M5 in hepatocytes | O2 + Torasemide-M1 => H+ + H2O + Torasemide-M5 | endoplasmic reticulum | 1.14.13.- | CYP2C9 | 7891318, 9474471, 15592327, 16969365, 19442083 Closed in the default model.
TMDM1itr | Torasemide-M1 [endoplasmic reticulum] => Torasemide-M1 [cytosol] | several | - | - | - Closed in the default model.
hydroxylation of torasemide to torasemide-M3 in hepatocytes | H+ + NADPH + O2 + Torasemide => H2O + NADP+ + Torasemide-M3 | endoplasmic reticulum | - | - | 7891318, 9474471, 15592327, 16969365, 19442083 Closed in the default model.
uptake of torasemide into hepatocytes via OAT1 | AKG [cytosol] + Na+ [extracellular] + Torasemide [extracellular] => AKG [extracellular] + Na+ [cytosol] + Torasemide [cytosol] | several | - | SLC22A6 | 15039295, 16934049, 15592327, 10919840 Closed in the default model.
uptake of torasemide into enterocytes via diffusion | Torasemide [extracellular] => Torasemide [cytosol] | several | - | - | - Closed in the default model.
efflux of losartan by P-gp from the enterocytes into lumen | ATP [cytosol] + H2O [cytosol] + Losartan [cytosol] => ADP [cytosol] + H+ [cytosol] + Pi [cytosol] + Losartan [extracellular] | several | 3.6.3.44 | ABCB1 | 20103563
uptake of losartan via diffusion into enterocytes | Losartan [extracellular] => Losartan [cytosol] | several | - | - | 10725273, 18824524 Closed in the default model.
LSTNitr | Losartan [cytosol] => Losartan [endoplasmic reticulum] | several | - | - | - Closed in the default model.
formation of losartan-N1-glucuronide in hepatocytes | UDP-glucuronate + Losartan => UDP + Losartan-N1-glucuronide | endoplasmic reticulum | 2.4.1.17 | UGT1A10 | 18378273 Closed in the default model.
oxidation of losartan to Losartan-M1 in hepatocytes | H+ + NADPH + O2 + Losartan => H2O + NADP+ + Losartan-M1 | endoplasmic reticulum | 1.14.13.- | CYP2C9 or CYP3A4 | 16029066, 1352222, 18378273 Closed in the default model.
oxidation of losartan to Losartan-M2 in hepatocytes | H+ + NADPH + O2 + Losartan => H2O + NADP+ + Losartan-M2 | endoplasmic reticulum | 1.14.13.- | CYP2C9 or CYP3A4 | 16029066, 1352222, 18378273 Closed in the default model.
oxidation of losartan to Losartan-M5 in hepatocytes | H+ + NADPH + O2 + Losartan => H2O + NADP+ + Losartan-M5 | endoplasmic reticulum | 1.14.13.- | CYP2C9 or CYP3A4 | 16029066, 1352222, 18378273 Closed in the default model.
glucuronidation of losartan to losartan-M7/Losartan-N2-glucuronide in hepatocytes | UDP-glucuronate + Losartan => UDP + Losartan-N2-glucuronide / Losartan-M7 | endoplasmic reticulum | 2.4.1.17 | UGT2B7 or UGT2B17 or UGT1A9 or UGT1A1 or UGT1A8 or UGT1A10 or UGT1A3 or UGT1A7 or UGT1A4 | 16029066, 1352222, 18378273 Closed in the default model.
LSTNM7itr | Losartan-N2-glucuronide / Losartan-M7 [endoplasmic reticulum] => Losartan-N2-glucuronide / Losartan-M7 [cytosol] | several | - | - | - Closed in the default model.
reconversion of open acid form to lactone form of lovastatin | ATP + lovastatin-hydroxyacid form => AMP + PPi + lovastatin lactone form | cytosol | - | - | 11560866, 7905377, 11950779 Closed in the default model.
conversion of pro-durg lovastatin to active hydroxyacid form in hepatocytes | H2O + lovastatin lactone form => H+ + lovastatin-hydroxyacid form | cytosol | 3.1.1.2 | PON3 | 9929499, 15772423, 1929403
efflux of lovastatin acid by P-gp from the enterocytes into lumen | ATP [cytosol] + H2O [cytosol] + lovastatin-hydroxyacid form [cytosol] => ADP [cytosol] + H+ [cytosol] + Pi [cytosol] + lovastatin-hydroxyacid form [extracellular] | several | 3.6.3.44 | ABCB1 | 20103563
LVSTACIDitr | lovastatin-hydroxyacid form [cytosol] => lovastatin-hydroxyacid form [endoplasmic reticulum] | several | - | - | - Closed in the default model.
hydroxylation of lovastatin-hydroxyacid form to 6-beta-hydroxy-lovastatin-acid form | H+ + NADPH + O2 + lovastatin-hydroxyacid form => H2O + NADP+ + 6'-beta-hydroxy-lovastatin-acid form | endoplasmic reticulum | 1.14.13.-, 1.14.14.1 | CYP3A5 or CYP2C8 or CYP3A4 | 15998357 Closed in the default model.
6HLVSTACIDitr | 6'-beta-hydroxy-lovastatin-acid form [endoplasmic reticulum] => 6'-beta-hydroxy-lovastatin-acid form [cytosol] | several | - | - | - Closed in the default model.
hydroxylation of lovastatin-hydroxyacid form to 6-beta-hydroxy-lovastatin-acid form | H+ + NADPH + O2 + lovastatin-hydroxyacid form => 2 H2O + NADP+ + 6'-exomethylene-lovastatin-acid form | endoplasmic reticulum | 1.14.13.-, 1.14.14.1 | CYP3A5 or CYP2C8 or CYP3A4 | 15998357 Closed in the default model.
6MELVACIDitr | 6'-exomethylene-lovastatin-acid form [endoplasmic reticulum] => 6'-exomethylene-lovastatin-acid form [cytosol] | several | - | - | - Closed in the default model.
efflux of lovastatin lactone by P-gp from the enterocytes into lumen | ATP [cytosol] + H2O [cytosol] + lovastatin lactone form [cytosol] => ADP [cytosol] + H+ [cytosol] + Pi [cytosol] + lovastatin lactone form [extracellular] | several | 3.6.3.44 | ABCB1 | 20103563
uptake of lovastatin by enterocytes | lovastatin lactone form [extracellular] <=> lovastatin lactone form [cytosol] | several | - | - | 16714062
LVSTitr | lovastatin lactone form [cytosol] => lovastatin lactone form [endoplasmic reticulum] | several | - | - | - Closed in the default model.
oxidation of lovastatin to 3-hydroxy-lovastatin in hepatocytes | H+ + NADPH + O2 + lovastatin lactone form => H2O + NADP+ + 3''-hydroxy-lovastatin lactone form | endoplasmic reticulum | 1.14.13.-, 1.14.14.1 | CYP3A5 or CYP2C8 or CYP3A4 | 1929403, 15998357, 11029845 Closed in the default model.
3HLVSTitr | 3''-hydroxy-lovastatin lactone form [endoplasmic reticulum] => 3''-hydroxy-lovastatin lactone form [cytosol] | several | - | - | - Closed in the default model.
oxidation of lovastatin to 6-beta-hydroxy-lovastatin in hepatocytes | H+ + NADPH + O2 + lovastatin lactone form => H2O + NADP+ + 6'-beta-hydroxy-lovastatin lactone form | endoplasmic reticulum | 1.14.13.-, 1.14.14.1 | CYP3A5 or CYP2C8 or CYP3A4 | 1929403, 15998357, 11029845 Closed in the default model.
6HLVSTitr | 6'-beta-hydroxy-lovastatin lactone form [endoplasmic reticulum] => 6'-beta-hydroxy-lovastatin lactone form [cytosol] | several | - | - | - Closed in the default model.
oxidation of lovastatin to 6-exomethylene-lovastatin in hepatocytes | H+ + NADPH + O2 + lovastatin lactone form => 2 H2O + NADP+ + 6'-exomethylene-lovastatin lactone form | endoplasmic reticulum | 1.14.13.-, 1.14.14.1 | CYP3A5 or CYP2C8 or CYP3A4 | 1929403, 15998357, 11029845 Closed in the default model.
6MELVSTitr | 6'-exomethylene-lovastatin lactone form [endoplasmic reticulum] => 6'-exomethylene-lovastatin lactone form [cytosol] | several | - | - | - Closed in the default model.
efflux of midazolam-glucuronide into hepatic vein | Midazolam-glucuronide [cytosol] => Midazolam-glucuronide [extracellular] | several | - | - | 18256203, 7199324 Closed in the default model.
uptake of midazolam by enterocytes | Midazolam [extracellular] <=> Midazolam [cytosol] | several | - | - | 17498391
efflux of midazolam by P-gp from the enterocytes into lumen | ATP [cytosol] + H2O [cytosol] + Midazolam [cytosol] => ADP [cytosol] + H+ [cytosol] + Pi [cytosol] + Midazolam [extracellular] | several | 3.6.3.44 | ABCB1 | 12751631
MDZitr | Midazolam [cytosol] => Midazolam [endoplasmic reticulum] | several | - | - | - Closed in the default model.
MDZGLChr | UDP-glucuronate + Midazolam => UDP + Midazolam-glucuronide | endoplasmic reticulum | - | - | - Closed in the default model.
MDZGLCitr | Midazolam-glucuronide [endoplasmic reticulum] => Midazolam-glucuronide [cytosol] | several | - | - | - Closed in the default model.
efflux of pitavastatin by BCRP from the enterocytes into lumen | ATP [cytosol] + H2O [cytosol] + pitavastatin [cytosol] => ADP [cytosol] + H+ [cytosol] + Pi [cytosol] + pitavastatin [extracellular] | several | - | ABCG2 | -
efflux of pitavastatin from enterocytes into portal blood | pitavastatin [cytosol] <=> pitavastatin [extracellular] | several | - | - | 17721009, 17657716, 17086094
uptake of pitavastatin by enterocytes | HCO3- [cytosol] + pitavastatin [extracellular] => HCO3- [extracellular] + pitavastatin [cytosol] | several | - | SLCO1A2 or SLCO2B1 | - Closed in the default model.
PTVSTitr | pitavastatin [cytosol] <=> pitavastatin [endoplasmic reticulum] | several | - | - | -
glucuronidation of pitavastatin in hepatocytes | 2 UDP-glucuronate + pitavastatin => 2 UDP + pitavastatin-glucuronide | endoplasmic reticulum | 2.4.1.17 | UGT1A6 or UGT2B7 or UGT1A1 or UGT1A3 or UGT1A4 | 12519692, 15801541, 11950779 Closed in the default model.
spontaneous conversion of glucuronide to lactone form of pitavastatin in hepatocytes | pitavastatin-glucuronide => 2 glucuronate + pitavastatin-lactone | endoplasmic reticulum | - | - | 12519692, 15801541, 11950779 Closed in the default model.
hydrolysis of latone to free acid form of pitavastatin in hepatocytes | 2 H2O + pitavastatin-lactone => 2 H+ + pitavastatin | endoplasmic reticulum | 3.1.1.2 | PON3 | 12519692, 15801541, 11950779 Closed in the default model.
oxidation of pitavastatin to pitavastatin-M13 in hepatocytes | H+ + NADPH + 2 O2 + pitavastatin => H2O2 + NADP+ + pitavastatin-M13 | endoplasmic reticulum | 1.14.13.-, 1.14.14.1 | CYP2C9 or CYP2C8 | 12519692, 10077432 Closed in the default model.
PTVSTM13itr | pitavastatin-M13 [endoplasmic reticulum] => pitavastatin-M13 [cytosol] | several | - | - | - Closed in the default model.
PTVSTM13te | pitavastatin-M13 [cytosol] => pitavastatin-M13 [extracellular] | several | - | - | - Closed in the default model.
oxidation of pitavastatin to pitavastatin-M3 in hepatocytes | O2 + pitavastatin => 2 H2O + pitavastatin-M3 | endoplasmic reticulum | 1.14.13.- | CYP3A4 | 12519692, 10077432
PTVSTLACitr | pitavastatin-lactone [endoplasmic reticulum] => pitavastatin-lactone [cytosol] | several | - | - | - Closed in the default model.
exit of pravastatin-lactone into hepatic vein | pitavastatin-lactone [cytosol] => pitavastatin-lactone [extracellular] | several | - | - | 12519692, 22356292 Closed in the default model.
pravastatin efflux into lumen for excretion into feces | ATP [cytosol] + H2O [cytosol] + pravastatin [cytosol] => ADP [cytosol] + H+ [cytosol] + Pi [cytosol] + pravastatin [extracellular] | several | - | ABCC2 or ABCG2 | 17177112 Closed in the default model.
uptake of pravastatin by enterocytes via proton coupled mechanism | H+ [extracellular] + pravastatin [extracellular] => H+ [cytosol] + pravastatin [cytosol] | several | - | - | 11192473, 1680649, 11192473 Closed in the default model.
pravastatin exit into portal blood | pravastatin [cytosol] <=> pravastatin [extracellular] | several | - | - | 11192473
uptake of pravastatin by enterocytes | HCO3- [cytosol] + pravastatin [extracellular] => HCO3- [extracellular] + pravastatin [cytosol] | several | - | SLCO2B1 | 12724351 Closed in the default model.
PVSitr | pravastatin [cytosol] <=> pravastatin [endoplasmic reticulum] | several | - | - | -
glucuronidation of pravastatin in hepatocytes | UDP-glucuronate + pravastatin => H+ + UDP + pravastatin glucuronide | endoplasmic reticulum | - | - | 1680649, 11950779 Closed in the default model.
PVSGLUCitr | pravastatin glucuronide [endoplasmic reticulum] => pravastatin glucuronide [cytosol] | several | - | - | - Closed in the default model.
efflux of pravastatin glucuronide into bile | ATP [cytosol] + H2O [cytosol] + pravastatin glucuronide [cytosol] => ADP [cytosol] + H+ [cytosol] + Pi [cytosol] + pravastatin glucuronide [extracellular] | several | - | ABCC2 or ABCB11 or ABCG2 | 16714062, 17177112 Closed in the default model.
exit of pravastatin glucuronide into hepatic vein | pravastatin glucuronide [cytosol] => pravastatin glucuronide [extracellular] | several | - | - | 1680649, 11192473, 9804052, 16714062, 18563955 Closed in the default model.
formation of triol metabolite of pravastatin in hepatocytes | 2 H+ + 2 NADPH + 2 O2 + pravastatin => H2O2 + 2 NADP+ + triol metabolite of pravastatin | endoplasmic reticulum | 1.14.13.- | CYP3A4 | 9929499, 1680649, 9804052, 11192474 Closed in the default model.
TRIPVSitr | triol metabolite of pravastatin [endoplasmic reticulum] => triol metabolite of pravastatin [cytosol] | several | - | - | - Closed in the default model.
efflux of triol metabolite of pravastatin into bile | ATP [cytosol] + H2O [cytosol] + triol metabolite of pravastatin [cytosol] => ADP [cytosol] + H+ [cytosol] + Pi [cytosol] + triol metabolite of pravastatin [extracellular] | several | - | ABCC2 or ABCB11 or ABCG2 | 16714062, 17177112 Closed in the default model.
exit of triol metabolite of pravastatin into hepatic vein | triol metabolite of pravastatin [cytosol] => triol metabolite of pravastatin [extracellular] | several | - | - | 1680649, 11192473, 9804052, 16714062, 18563955 Closed in the default model.
efflux of simvastatin dihydroxy acid form into bile | ATP [cytosol] + H2O [cytosol] + simvastatin dihydroxy acid form [cytosol] => ADP [cytosol] + H+ [cytosol] + Pi [cytosol] + simvastatin dihydroxy acid form [extracellular] | several | - | ABCB1 | -
efflux of simvastatin dihydroxy acid form into hepatic vein | simvastatin dihydroxy acid form [cytosol] <=> simvastatin dihydroxy acid form [extracellular] | several | - | - | 1971563
beta-glucuronidation of simvastatin-acyl-glucuronide to simvastatin dihydroxy acid form | H2O + simvastatin-acyl-glucuronide => glucuronate + H+ + simvastatin dihydroxy acid form | endoplasmic reticulum | 3.2.1.31 | GUSB | 11950779
glucuronidation of the open acid form of simvastatin | UDP-glucuronate + simvastatin dihydroxy acid form => UDP + simvastatin-acyl-glucuronide | endoplasmic reticulum | 2.4.1.17 | UGT1A1 or UGT1A3 | 11950779
spontaneous conversion of glucuronide to lactone form of simvastatin | simvastatin-acyl-glucuronide => glucuronate + simvastatin lactone form | endoplasmic reticulum | - | - | 11950779 Closed in the default model.
efflux of simvastatin by P-gp from the enterocytes into lumen | ATP [cytosol] + H2O [cytosol] + simvastatin lactone form [cytosol] => ADP [cytosol] + H+ [cytosol] + Pi [cytosol] + simvastatin lactone form [extracellular] | several | 3.6.3.44 | ABCB1 | 15616150
uptake of simvastatin by enterocytes | simvastatin lactone form [extracellular] <=> simvastatin lactone form [cytosol] | several | - | - | 16714062
conversion of simvastatin pro-drug to active form | H2O + simvastatin lactone form => H+ + simvastatin dihydroxy acid form | cytosol | 3.1.1.2 | PON3 | 1976071, 9321523, 1971563, 11950779 Closed in the default model.
conversion of open acid form to lactone form of simvastatin | ATP + simvastatin dihydroxy acid form => AMP + PPi + simvastatin lactone form | cytosol | - | - | 11950779 Closed in the default model.
SMVitr | simvastatin lactone form [cytosol] => simvastatin lactone form [endoplasmic reticulum] | several | - | - | - Closed in the default model.
SMVACIDitr | simvastatin dihydroxy acid form [cytosol] => simvastatin dihydroxy acid form [endoplasmic reticulum] | several | - | - | - Closed in the default model.
uptake of simvastatin by hepatocytes | HCO3- [cytosol] + simvastatin lactone form [extracellular] => HCO3- [extracellular] + simvastatin lactone form [cytosol] | several | - | SLCO1B1 | 21245207, 19785645, 21942630 Closed in the default model.
uptake of tacrolimus by enterocytes | Tacrolimus [extracellular] <=> Tacrolimus [cytosol] | several | - | - | 12676880
efflux of tacrolimus into intestinal lumen by P-gp | ATP [cytosol] + H2O [cytosol] + Tacrolimus [cytosol] => ADP [cytosol] + H+ [cytosol] + Pi [cytosol] + Tacrolimus [extracellular] | several | - | ABCB1 | -
TACRitr | Tacrolimus [cytosol] => Tacrolimus [endoplasmic reticulum] | several | - | - | - Closed in the default model.

Subsystem: Drug metabolism